One subsystem of SRR9205593.asm1 (Gibbons-Lab/2021_microbiome_course_data), a genome-scale metabolic model of an organism or community that the file does not name: 4 reactions and 3 genes.
The model file names no subsystems; reactions are grouped by the subsystem or pathway that their identifiers have in BiGG, VMH, KEGG or MetaCyc, so a group may be only a fragment of its pathway.

1. 3  nucleotidase  guanosine 3  phosphate, EC 3.1.3.6
   Guanosine 3 phosphate + H2O <=> Guanosine + Phosphate  (cytosol)
   Genes: k141_87_26

2. Deoxycytidine kinase, EC 2.7.1.145, 2.7.1.213, 2.7.1.74
   ATP + Deoxycytidine => ADP + DCMP + H+  (cytosol)
   Genes: k141_104_10

3. Phosphoribosylformylglycinamidine synthase, EC 6.3.5.3
   ATP + N2-Formyl-N1-(5-phospho-D-ribosyl)glycinamide + L-Glutamine + H2O => ADP + 2-(Formamido)-N1-(5-phospho-D-ribosyl)acetamidine + L-Glutamate + 2 H+ + Phosphate  (cytosol)
   Genes: k141_33_47

4. Uricase, EC 1.7.3.3
   2 H2O + O2 + Urate => Allantoin + CO2 + Hydrogen peroxide  (cytosol)

Subsystem: Nucleotides and nucleic acids